One subsystem of 2702.149 (emmamglass/bacterialvaginosis_interactions), a genome-scale metabolic model of Gardnerella vaginalis: 9 reactions and 13 genes.
The model file names no subsystems; reactions are grouped by the subsystem or pathway that their identifiers have in BiGG, VMH, KEGG or MetaCyc, so a group may be only a fragment of its pathway.
Gene identifiers with a prefix, such as gvg:HMPREF0421_20588, appear to be sequence matches in KEGG and can belong to other species.

- Citrulline + ATP + L-Aspartate → L-Argininosuccinate + PPi + AMP + 2 H+ in the cytosol. ARGSS (EC 6.3.4.5), encoded by gvg:HMPREF0421_20588.
- L-Argininosuccinate ⇌ L-Arginine + Fumarate in the cytosol. 2-(Nomega-L-arginino)succinate arginine-lyase (fumarate-forming) (EC 4.3.2.1), encoded by gvh:HMPREF9231_0962.
- H2O + L-Glutamine → NH3 + L-Glutamate in the cytosol. GLUN (EC 3.5.1.2, 3.5.1.38, 6.3.5.4), encoded by gvh:HMPREF9231_0806 or haxi:HAALTHF_04080n or gvg:HMPREF0421_20757.
- NADP + 2 L-Glutamate ⇌ NADPH + 2-Oxoglutarate + L-Glutamine + H+ in the cytosol. GOGAT (EC 1.4.1.13), encoded by dps:DP0632 or pho:PH0876.
- H2O + NADP + L-Glutamate ⇌ NADPH + NH3 + 2-Oxoglutarate + H+ in the cytosol. Glutamate Dehydrogenase 2 (EC 1.4.1.3, 1.4.1.4), encoded by dps:DP0632 or pho:PH0876.
- 2-Oxoglutarate + L-Alanine ⇌ Pyruvate + L-Glutamate in the cytosol. ALT (EC 2.6.1.2), encoded by gvh:HMPREF9231_0108 or gvg:HMPREF0421_20798.
- ATP + NH3 + L-Glutamate → ADP + Phosphate + L-Glutamine + H+ in the cytosol. Glutamate-Ammonia Ligase (EC 6.3.1.2), encoded by gvg:HMPREF0421_20521 or gvg:HMPREF0421_20432.
- L-Glutamine + D-fructose-6-phosphate ⇌ L-Glutamate + D-Glucosamine phosphate in the cytosol. Glucosamine--Fructose-6-Phosphate Aminotransferase (Isomerizing) (EC 2.6.1.16), encoded by gvg:HMPREF0421_20924.
- 2-Oxoglutarate + L-Aspartate ⇌ Oxaloacetate + L-Glutamate in the cytosol. 2-oxoglutarate-glutamate aminotransferase (EC 2.6.1.1), encoded by gvh:HMPREF9231_1230.

Genes: gvh:HMPREF9231_0806, haxi:HAALTHF_04080n, gvg:HMPREF0421_20757, dps:DP0632, pho:PH0876, gvg:HMPREF0421_20521, gvg:HMPREF0421_20432, gvh:HMPREF9231_0108, gvg:HMPREF0421_20798, gvh:HMPREF9231_1230, gvg:HMPREF0421_20588, gvh:HMPREF9231_0962, gvg:HMPREF0421_20924

Subsystem: Alanine, aspartate and glutamate metabolism